Sphingolipid metabolism in Escherichia coli DEC1D
Subsystem of AGORA2 Escherichia coli DEC1D, a genome-scale metabolic model of Escherichia coli DEC1D, version 2.01. It holds 13 reactions and 8 genes.

1. N-Acetyl-D-galactosaminyl-(N-acetylneuraminyl)-D-galactosyl-D-glucosylceramide Hydrolase (AGAGGCERH)
   N-Acetyl-D-galactosaminyl-1,4-beta-N-acetylneuraminyl-2,3-alpha-D- galactosyl-1,4-beta-D-glucosylceramide + H2O ⇌ N-acetylneuraminate + GA2  (cytosol)
   Genes: WP_000871489.1

2. (N-Acetylneuraminyl)-D-galactosyl-D-glucosylceramide hydrolase (DGALGCH)
   beta-D-Galactosyl-1,4-beta-D-glucosylceramide + N-acetylneuraminate ⇌ alpha-N-acetylneuraminosyl-(2->3)-beta-D-galactosyl-(1->4)-beta-D-glucosylceramide(1-) + H2O  (cytosol)
   Genes: WP_000871489.1

3. beta-D-Galactosyl-1,4-beta-D-glucosylceramide galactohydrolase (BGBGCGH)
   beta-D-Galactosyl-1,4-beta-D-glucosylceramide + H2O ⇌ D-Galactose + D-glucosyl-N-acylsphingosine  (cytosol)
   Genes: BC41_RS20045 or WP_000177862.1

4. beta-D-Galactosyl-1,4-beta-D-glucosylceramide galactohydrolase (BGSLGCGH)
   beta-D-Galactosyl-1,4-beta-D-glucosylceramide + H2O ⇌ beta D-Galactose + D-glucosyl-N-acylsphingosine  (cytosol)
   Genes: BC41_RS20045 or WP_000177862.1

5. Phosphatidate Phosphatase (HMR_0767), EC 3.1.3.4
   ceramide 1-phosphate(2-) + H2O → N-acylsphingosine + phosphate  (cytosol)
   Genes: WP_001298457.1

6. Sphingomyelin Synthase (Homo Sapiens) (SMS)
   N-acylsphingosine + Phosphatidylcholine → diglyceride + sphingomyelin betaine  (cytosol)
   Genes: WP_000461632.1

7. Sphingomyelin Phosphodiesterase (HMR_0795), EC 3.1.4.12
   H2O + sphingomyelin betaine → choline phosphate(1-) + N-acylsphingosine + H+  (cytosol)
   Genes: BC41_RS22230

8. S-Adenosyl-L-Methionine:Phosphodimethylethanolamine N-Methyltransferase (r0789), EC 2.1.1.103
   Phosphodimethylethanolamine + S-Adenosyl-L-methionine ⇌ S-Adenosyl-L-homocysteine + choline phosphate(1-)  (cytosol)
   Genes: WP_000139091.1

9. S-Adenosyl-L-Methionine:Methylethanolamine Phosphate N-Methyltransferase (r0788), EC 2.1.1.103
   N-methylethanolaminium phosphate(1-) + S-Adenosyl-L-methionine ⇌ Phosphodimethylethanolamine + S-Adenosyl-L-homocysteine + 2 H+  (cytosol)
   Genes: WP_000139091.1

10. Phosphatidate Phosphatase (HMR_0775), EC 3.1.3.4
   H2O + sphingosine 1-phosphate(1-) → phosphate + sphingosine(1+)  (cytosol)
   Genes: WP_001298457.1

11. Sialidase, Cytosol (Neu2) (NEU21)
   N-acetylneuraminosyl-D-galactosyl-N-acetyl-D-galactosaminyl-(N-acetylneuraminosyl)-D-galactosyl-D-glucosylceramide dianion + H2O → N-acetylneuraminate + ganglioside GM1  (cytosol)
   Genes: WP_000871489.1

12. Serine C-Palmitoyltransferase (SERPT), EC 2.3.1.50
   H+ + Palmitoyl-CoA (n-C16:0CoA) + L-serine → (2S)-1-hydroxy-3-oxooctadecan-2-aminium + CO2 + CoA  (cytosol)
   Genes: WP_000184860.1

13. 3-Sn-Phosphatidate Phosphohydrolase Sphingolipid Metabolism (r0787), EC 3.1.3.4
   H2O + (2S,3R)-2-azaniumyl-3-hydroxyoctadecyl phosphate → phosphate + sphinganine(1+)  (cytosol)
   Genes: WP_001298457.1